Cardiolipin Biosynthesis CL(12:0/i-13:0/i-22:0/i-24:0) (SMP0193525)

Organism: Homo sapiens
Category: Metabolite Pathway / Metabolic

Summary
Cardiolipin (CL) is an important component of the inner mitochondrial membrane where it constitutes about 20% of the total lipid composition. It is essential for the optimal function of numerous enzymes that are involved in mitochondrial energy metabolism (Wikipedia). Cardiolipin biosynthesis occurs mainly in the mitochondria, but there also exists an alternative synthesis route for CDP-diacylglycerol that takes place in the endoplasmic reticulum. This second route may supplement this pathway. All membrane-localized enzymes are coloured dark green in the image. First, dihydroxyacetone phosphate (or glycerone phosphate) from glycolysis is used by the cytosolic enzyme glycerol-3-phosphate dehydrogenase [NAD(+)] to synthesize sn-glycerol 3-phosphate. Second, the mitochondrial outer membrane enzyme glycerol-3-phosphate acyltransferase esterifies an acyl-group to the sn-1 position of sn-glycerol 3-phosphate to form 1-acyl-sn-glycerol 3-phosphate (lysophosphatidic acid or LPA). Third, the enzyme 1-acyl-sn-glycerol-3-phosphate acyltransferase converts LPA into phosphatidic acid (PA or 1,2-diacyl-sn-glycerol 3-phosphate) by esterifying an acyl-group to the sn-2 position of the glycerol backbone. PA is then transferred to the inner mitochondrial membrane to continue cardiolipin synthesis. Fourth, magnesium-dependent phosphatidate cytidylyltransferase catalyzes the conversion of PA into CDP-diacylglycerol. Fifth, CDP-diacylglycerol--glycerol-3-phosphate 3-phosphatidyltransferase synthesizes phosphatidylglycerophosphate (PGP). Sixth, phosphatidylglycerophosphatase and protein-tyrosine phosphatase dephosphorylates PGP to form phosphatidylglycerol (PG). Last, cardiolipin synthase catalyzes the synthesis of cardiolipin by transferring a phosphatidyl group from a second CDP-diacylglycerol to PG. It requires a divalent metal cation cofactor.

Reactions among these elements
1. Dihydroxyacetone phosphate + NADH => Glycerol 3-phosphate + NAD; catalyst: Glycerol-3-phosphate dehydrogenase [NAD(+)], cytoplasmic (GPD1)
2. Lauroyl-CoA + Glycerol 3-phosphate => Coenzyme A + LysoPA(12:0/0:0); catalyst: Glycerol-3-phosphate acyltransferase (GPAM), glycerol-3-phosphate acyltransferase

Proteins
Glycerol-3-phosphate dehydrogenase [NAD(+)], cytoplasmic (GPD1, P21695); 1-Acyl-sn-glycerol-3-phosphate acyltransferase epsilon (AGPAT5, Q9NUQ2); Phosphatidate cytidylyltransferase 2 (CDS2, O95674); CDP-diacylglycerol--glycerol-3-phosphate 3-phosphatidyltransferase, mitochondrial (PGS1, Q32NB8); Phosphatidylglycerophosphatase and protein-tyrosine phosphatase 1 (PTPMT1, Q8WUK0); Cardiolipin synthase (CRLS1, Q9UJA2)

Metabolites
CDP-DG(i-22:0/i-24:0); Cytidine monophosphate; Cytidine triphosphate; Dihydroxyacetone phosphate; Glycerol 3-phosphate; Isotridecanoyl-CoA; Lauroyl-CoA; LysoPA(12:0/0:0); NAD; NADH; PG(16:0/16:0)

References
PMID 16678169, PMID 21173190, PMID 22409430, PMID 16460752, PMID 24549054, PMID 7772607, PMID 14702039, PMID 17974005